Taurine and hypotaurine metabolism in Gardnerella pickettii JCP7659
Subsystem of 1261059.4 (emmamglass/bacterialvaginosis_interactions), a genome-scale metabolic model of Gardnerella pickettii JCP7659. It holds 3 reactions and 2 genes.
The model file names no subsystems; reactions are grouped by the subsystem or pathway that their identifiers have in BiGG, VMH, KEGG or MetaCyc, so a group may be only a fragment of its pathway.
Gene identifiers with a prefix, such as gvg:HMPREF0421_20574, appear to be sequence matches in KEGG and can belong to other species.

1. Acetate Kinase (Ec:2.7.2.1), EC 2.7.2.15
   Acetate + ATP ⇌ Acetylphosphate + ADP  (cytosol)
   Genes: gvg:HMPREF0421_20574

2. Acetyl-Coa:Phosphate Acetyltransferase, EC 2.3.1.8
   Phosphate + Acetyl-CoA ⇌ CoA + Acetylphosphate  (cytosol)
   Genes: gvh:HMPREF9231_0975

3. Cysteamine:oxygen oxidoreductase, EC 1.13.11.19
   Cysteamine + O2 ⇌ H+ + Hypotaurine  (cytosol)

Genes: gvg:HMPREF0421_20574, gvh:HMPREF9231_0975